HYALURONAN METABOLISM in an organism or community that the file does not name
Subsystem of reduced_model_S40 (LewisLabUCSD/iCHO3K), a genome-scale metabolic model of an organism or community that the file does not name. It holds 5 reactions and 9 genes.

1. beta-glucuronidase, lysosomal (GLCAASE8ly)
   h2o + hyaluronan -> d-glucuronate + hyaluronan degradation product 1  (lysosome)
   Genes: Gusb or Hyal3

2. beta-N-acetylhexosaminidase, lysosomal (NACHEX27ly)
   h2o + hyaluronan degradation product 1 -> n-acetyl-d-glucosamine + hyaluronan biosynthesis, precursor 1  (lysosome)
   Genes: Hexa or (Hexa and LOC100756663 and LOC100756951 and LOC100766960)

3. beta-glucuronidase, lysosomal (GLCAASE9ly)
   2 h2o + hyaluronan biosynthesis, precursor 1 -> n-acetyl-d-glucosamine + d-glucuronate  (lysosome)
   Genes: Gusb

4. hyaluronan synthase (HAS1)
   udp-d-glucuronate [cytosol] + udp-n-acetyl-d-glucosamine [cytosol] -> 2 H+ [cytosol] + 2 udp c9h11n2o12p2 [cytosol] + hyaluronan biosynthesis, precursor 1 [extracellular space]
   Genes: Has2 or Has3 or LOC113833756

5. hyaluronan synthase (HAS2)
   udp-d-glucuronate [cytosol] + udp-n-acetyl-d-glucosamine [cytosol] + hyaluronan biosynthesis, precursor 1 [extracellular space] -> 2 H+ [cytosol] + 2 udp c9h11n2o12p2 [cytosol] + hyaluronan [extracellular space]
   Genes: Has2 or Has3 or LOC113833756